Path2Models BMID000000141957: genome-scale metabolic model of Simkania negevensis (strain ATCC VR-1471 / Z)
Generated automatically from KEGG and MetaCyc with the SuBliMinaL Toolbox for the Path2Models project (PMID 24180668). The file also holds 1219 placeholder transport steps without genes, one for each metabolite, which are not listed.

The model has 1122 reactions, 2377 metabolites and 763 genes. Metabolites by compartment: intracellular 1172, extracellular 1172, biomass 33.
The model assigns no subsystems; reactions are grouped by the KEGG pathway of their KEGG reaction, so a group may be only a fragment of its pathway. Arrows are two-way because the pipeline did not curate directions.

Subsystems (reactions, genes):
- Reactions with no subsystem: 447, 241
- Pyrimidine metabolism: 62, 43
- Purine metabolism: 60, 74
- Fatty acid biosynthesis: 44, 12
- Glycolysis / Gluconeogenesis: 32, 46
- Phenylalanine, tyrosine and tryptophan biosynthesis: 32, 39
- Pyruvate metabolism: 28, 48
- Arginine and proline metabolism: 28, 16
- Aminoacyl-tRNA biosynthesis: 26, 47
- Citrate cycle (TCA cycle): 25, 36
- Nicotinate and nicotinamide metabolism: 25, 22
- Amino sugar and nucleotide sugar metabolism: 23, 31
- Alanine, aspartate and glutamate metabolism: 23, 21
- Carbon fixation in photosynthetic organisms: 20, 24
- Pentose phosphate pathway: 20, 29
- Carbon fixation pathways in prokaryotes: 20, 42
- Lipopolysaccharide biosynthesis: 19, 23
- Glycerophospholipid metabolism: 18, 22
- Starch and sucrose metabolism: 17, 22
- Glycine, serine and threonine metabolism: 16, 25
- Glyoxylate and dicarboxylate metabolism: 16, 15
- One carbon pool by folate: 16, 8
- Terpenoid backbone biosynthesis: 16, 22
- Methane metabolism: 15, 33
- Valine, leucine and isoleucine degradation: 15, 21
- Ubiquinone and other terpenoid-quinone biosynthesis: 14, 17
- Vitamin B6 metabolism: 14, 4
- Biotin metabolism: 14, 9
- Lysine biosynthesis: 13, 19
- Peptidoglycan biosynthesis: 13, 18
- Porphyrin and chlorophyll metabolism: 13, 21
- Butanoate metabolism: 11, 19
- Cysteine and methionine metabolism: 11, 9
- Fructose and mannose metabolism: 10, 12
- Glutathione metabolism: 8, 8
- Valine, leucine and isoleucine biosynthesis: 8, 8
- Pantothenate and CoA biosynthesis: 8, 11
- Folate biosynthesis: 8, 5
- Biosynthesis of unsaturated fatty acids: 7, 7
- Tyrosine metabolism: 6, 7
- D-Glutamine and D-glutamate metabolism: 6, 7
- Cyanoamino acid metabolism: 6, 4
- Lysine degradation: 6, 4
- Streptomycin biosynthesis: 6, 12
- Thiamine metabolism: 6, 6
- Inositol phosphate metabolism: 5, 6
- Galactose metabolism: 5, 5
- Propanoate metabolism: 5, 8
- Nitrogen metabolism: 5, 5
- Tryptophan metabolism: 5, 2
- Phenylalanine metabolism: 5, 2
- Selenocompound metabolism: 5, 3
- Taurine and hypotaurine metabolism: 4, 9
- Polyketide sugar unit biosynthesis: 4, 9
- Glycerolipid metabolism: 4, 7
- Lipoic acid metabolism: 4, 3
- Sulfur metabolism: 4, 2
- Glucosinolate biosynthesis: 3, 6
- Polycyclic aromatic hydrocarbon degradation: 3, 1
- C5-Branched dibasic acid metabolism: 3, 4
- Riboflavin metabolism: 3, 2
- Sphingolipid metabolism: 3, 2
- Pentose and glucuronate interconversions: 2, 6
- Ascorbate and aldarate metabolism: 2, 5
- Novobiocin biosynthesis: 2, 4
- Isoquinoline alkaloid biosynthesis: 2, 2
- Tropane, piperidine and pyridine alkaloid biosynthesis: 2, 2
- Phosphonate and phosphinate metabolism: 2, 2
- Primary bile acid biosynthesis: 2, 1
- Phenylpropanoid biosynthesis: 2, 1
- Toluene degradation: 2, 2
- Biosynthesis of 12-, 14- and 16-membered macrolides: 2, 0
- Benzoate degradation: 2, 1
- Biosynthesis of siderophore group nonribosomal peptides: 1, 2
- Benzoxazinoid biosynthesis: 1, 3
- Butirosin and neomycin biosynthesis: 1, 2
- Biosynthesis of vancomycin group antibiotics: 1, 2
- D-Alanine metabolism: 1, 2
- Tetracycline biosynthesis: 1, 4
- Aflatoxin biosynthesis: 1, 4
- Zeatin biosynthesis: 1, 1
- Biosynthesis of ansamycins: 1, 1
- Aminobenzoate degradation: 1, 1
- Steroid hormone biosynthesis: 1, 1
- Dioxin degradation: 1, 0
- Xylene degradation: 1, 0

Biomass reaction BIOMASS_REACTION: glycine + L-tyrosine zwitterion + L-aspartate(1-) + L-lysinium(1+) + L-threonine zwitterion + L-isoleucine zwitterion + L-leucine zwitterion + L-valine zwitterion + L-argininium(1+) + L-asparagine zwitterion + glutamate(1-) + L-glutamine zwitterion + L-proline + L-histidine zwitterion + L-alanine zwitterion + L-serine + L-cysteine zwitterion + L-methionine zwitterion + L-phenylalanine + L-tryptophan zwitterion + AMP + GMP(3-) + CMP + UMP(2-) + dAMP + dGMP(2-) + dCMP(2-) + dTMP + glycogen + ATP => ADP + phosphate + biomass